Cofactor and Prosthetic Group Biosynthesis in Loktanella vestfoldensis SMR4r
Subsystem of EMBL GEMs Loktanella vestfoldensis SMR4r, a genome-scale metabolic model of Loktanella vestfoldensis SMR4r. It holds 145 reactions and 121 genes.
The model file names no subsystems; reactions are grouped by the subsystem or pathway that their identifiers have in BiGG, VMH, KEGG or MetaCyc, so a group may be only a fragment of its pathway.

1. Acyl-carrier protein synthase (ACPS1), EC 2.7.8.7
   Apoprotein + CoA -> Acyl carrier protein + H+ + Adenosine 3',5'-bisphosphate  (cytosol)
   Genes: WP_087205901.1

2. 4-amino-4-deoxychorismate synthase (ADCS), EC 2.6.1.85
   Chorismate + L-Glutamine -> 4-amino-4-deoxychorismate + L-Glutamate  (cytosol)
   Genes: WP_087212271.1

3. 4-aminobenzoate synthase (ADCL), EC 4.1.3.38
   4-amino-4-deoxychorismate -> 4-Aminobenzoate + H+ + Pyruvate  (cytosol)
   Genes: WP_087207489.1 or WP_087212271.1

4. Dihydropteroate synthase (DHPS2), EC 2.5.1.15
   4-Aminobenzoate + 6-hydroxymethyl-dihydropterin pyrophosphate -> Dihydropteroate + Diphosphate  (cytosol)
   Genes: WP_087206595.1

5. Dihydrofolate synthase (DHFS), EC 6.3.2.17
   ATP + Dihydropteroate + L-Glutamate -> ADP + 7,8-Dihydrofolate + H+ + Phosphate  (cytosol)
   Genes: WP_087206595.1 or WP_087209866.1

6. Dihydrofolate reductase (DHFR), EC 1.5.1.3
   7,8-Dihydrofolate + H+ + NADPH <-> NADP+ + 5,6,7,8-Tetrahydrofolate  (cytosol)

7. 1-deoxy-D-xylulose 5-phosphate synthase (DXPS), EC 2.2.1.7
   Glyceraldehyde 3-phosphate + H+ + Pyruvate -> CO2 + 1-deoxy-D-xylulose 5-phosphate  (cytosol)
   Genes: WP_087211791.1

8. 1-deoxy-D-xylulose reductoisomerase (DXPRIi), EC 1.1.1.267
   1-deoxy-D-xylulose 5-phosphate + H+ + NADPH -> 2-C-methyl-D-erythritol 4-phosphate + NADP+  (cytosol)
   Genes: WP_087206968.1

9. 2-C-methyl-D-erythritol 4-phosphate cytidylyltransferase (MEPCT), EC 2.7.7.60
   2-C-methyl-D-erythritol 4-phosphate + CTP + H+ -> 4-(cytidine 5'-diphospho)-2-C-methyl-D-erythritol + Diphosphate  (cytosol)

10. 4-(cytidine 5'-diphospho)-2-C-methyl-D-erythritol kinase (CDPMEK), EC 2.7.1.148
   4-(cytidine 5'-diphospho)-2-C-methyl-D-erythritol + ATP -> 2-phospho-4-(cytidine 5'-diphospho)-2-C-methyl-D-erythritol + ADP + H+  (cytosol)
   Genes: WP_087209860.1

11. 2-C-methyl-D-erythritol 2,4-cyclodiphosphate synthase (MECDPS), EC 4.6.1.12
   2-phospho-4-(cytidine 5'-diphospho)-2-C-methyl-D-erythritol -> 2-C-methyl-D-erythritol 2,4-cyclodiphosphate + CMP  (cytosol)
   Genes: WP_087207176.1

12. 2C-methyl-D-erythritol 2,4 cyclodiphosphate dehydratase (MECDPDH2)
   2-C-methyl-D-erythritol 2,4-cyclodiphosphate + NADH -> 1-hydroxy-2-methyl-2-(E)-butenyl 4-diphosphate + H2O + NAD+  (cytosol)
   Genes: WP_087206717.1

13. 1-hydroxy-2-methyl-2-(E)-butenyl 4-diphosphate reductase (dmpp) (DMPPS), EC 1.17.1.2
   H+ + 1-hydroxy-2-methyl-2-(E)-butenyl 4-diphosphate + NADH -> Dimethylallyl diphosphate + H2O + NAD+  (cytosol)
   Genes: WP_087205885.1 or WP_087208366.1

14. Dimethylallyltranstransferase (DMATT), EC 2.5.1.1
   Dimethylallyl diphosphate + Isopentenyl diphosphate -> Geranyl diphosphate + Diphosphate  (cytosol)
   Genes: WP_087209915.1 or WP_087210926.1 or WP_087211765.1

15. Geranyltranstransferase (GRTT), EC 2.5.1.10
   Geranyl diphosphate + Isopentenyl diphosphate -> Farnesyl diphosphate + Diphosphate  (cytosol)
   Genes: WP_087209915.1 or WP_087210926.1 or WP_087211656.1 or WP_087211765.1

16. Heme O synthase (HEMEOS), EC 2.5.1.-
   Farnesyl diphosphate + H2O + Protoheme -> Heme O + Diphosphate  (cytosol)
   Genes: WP_087206311.1

17. Octaprenyl pyrophosphate synthase (OCTDPS), EC 2.5.1.90
   Farnesyl diphosphate + 5 Isopentenyl diphosphate -> All-trans-Octaprenyl diphosphate + 5 Diphosphate  (cytosol)
   Genes: WP_087209915.1

18. 1,4-dihydroxy-2-naphthoate octaprenyltransferase (DHNAOT)
   1,4-Dihydroxy-2-naphthoate + All-trans-Octaprenyl diphosphate -> 2-Demethylmenaquinone 8 + CO2 + H+ + Diphosphate  (cytosol)

19. S-adenosylmethione:2-demethylmenaquinone methyltransferase (AMMQT8_2)
   2-Demethylmenaquinone 8 + S-Adenosyl-L-methionine -> S-Adenosyl-L-homocysteine + H+ + Menaquinone 8  (cytosol)
   Genes: WP_087206728.1 or WP_087210818.1

20. L-aspartate oxidase (ASPO4)
   L-Aspartate + Menaquinone 8 -> H+ + Iminoaspartate + Menaquinol 8  (cytosol)
   Genes: WP_087205717.1

21. Quinolinate synthase (QULNS), EC 2.5.1.72
   Dihydroxyacetone phosphate + Iminoaspartate -> 2 H2O + Phosphate + Quinolinate  (cytosol)
   Genes: WP_087205719.1

22. Nicotinate-nucleotide diphosphorylase (carboxylating) (NNDPR), EC 2.4.2.19
   2 H+ + 5-Phospho-alpha-D-ribose 1-diphosphate + Quinolinate -> CO2 + Nicotinate D-ribonucleotide + Diphosphate  (cytosol)
   Genes: WP_087205715.1

23. Undecaprenyl diphosphate synthase (UDCPDPS), EC 2.5.1, 2.5.1.31, 2.5.1.
   Farnesyl diphosphate + 8 Isopentenyl diphosphate -> 8 Diphosphate + Undecaprenyl diphosphate  (cytosol)
   Genes: WP_087206964.1

24. Isopentenyl-diphosphate D-isomerase (IPDDI), EC 5.3.3.2
   Isopentenyl diphosphate <-> Dimethylallyl diphosphate  (cytosol)
   Genes: WP_087210848.1

25. 1-hydroxy-2-methyl-2-(E)-butenyl 4-diphosphate reductase (ipdp) (IPDPS), EC 1.17.1.2
   H+ + 1-hydroxy-2-methyl-2-(E)-butenyl 4-diphosphate + NADH -> H2O + Isopentenyl diphosphate + NAD+  (cytosol)
   Genes: WP_087205885.1 or WP_087208366.1

26. Pyridoxine 5'-phosphate synthase (PDX5PS)
   1-deoxy-D-xylulose 5-phosphate + NAD+ + O-Phospho-4-hydroxy-L-threonine -> CO2 + H+ + 2 H2O + NADH + Pyridoxine 5'-phosphate + Phosphate  (cytosol)
   Genes: WP_087205899.1 and WP_087207323.1

27. Pyridoxine 5'-phosphate oxidase (PDX5POi), EC 1.4.3.5
   O2 + Pyridoxine 5'-phosphate -> Hydrogen peroxide + Pyridoxal 5'-phosphate  (cytosol)
   Genes: WP_087206781.1

28. D-alanine transaminase (ALATA_D2)
   D-Alanine + Pyridoxal 5'-phosphate -> Pyridoxamine 5'-phosphate + Pyruvate  (cytosol)
   Genes: WP_087212441.1

29. Hypothetical enyme (HYPOE), EC 3.1.3.74
   H2O + Pyridoxamine 5'-phosphate -> Phosphate + Pyridoxamine  (cytosol)

30. Pyridoxamine 5'-phosphate oxidase (PYAM5PO), EC 1.4.3.5
   H2O + O2 + Pyridoxamine 5'-phosphate -> Hydrogen peroxide + Ammonium + Pyridoxal 5'-phosphate  (cytosol)
   Genes: WP_087206781.1

31. Alanine transaminase (ALATA_L2)
   L-Alanine + Pyridoxal 5'-phosphate -> Pyridoxamine 5'-phosphate + Pyruvate  (cytosol)
   Genes: WP_087212441.1

32. Thiazole phosphate synthesis (THZPSN)
   ATP + L-Cysteine + 1-deoxy-D-xylulose 5-phosphate + L-Tyrosine -> 4-Methyl-5-(2-phosphoethyl)-thiazole + L-Alanine + AMP + CO2 + H+ + H2O + Diphosphate + 4-Hydroxy-benzyl alcohol  (cytosol)
   Genes: WP_087205694.1 or WP_087208836.1

33. Thiamine-phosphate diphosphorylase (TMPPP), EC 2.5.1.3
   2-Methyl-4-amino-5-hydroxymethylpyrimidine diphosphate + 4-Methyl-5-(2-phosphoethyl)-thiazole + H+ -> Diphosphate + Thiamin monophosphate  (cytosol)
   Genes: WP_087207035.1 or WP_087208835.1

34. Thiamine-phosphate kinase (TMPK), EC 2.7.4.16
   ATP + Thiamin monophosphate -> ADP + Thiamine diphosphate  (cytosol)

35. Thiamin pyrophosphatase (TDP), EC 3.6.1.15
   H2O + Thiamine diphosphate -> H+ + Phosphate + Thiamin monophosphate  (cytosol)
   Genes: WP_087205860.1

36. Thiazole phosphate synthesis (THZPSN3)
   ATP + Dehydroglycine + 1-deoxy-D-xylulose 5-phosphate + H+ + IscS with bound sulfur + NADPH -> 4-Methyl-5-(2-phosphoethyl)-thiazole + AMP + CO2 + 2 H2O + IscS sulfur acceptor protein + NADP+ + Diphosphate  (cytosol)

37. ISC Cysteine desulfuration (ICYSDS)
   L-Cysteine + IscS sulfur acceptor protein -> L-Alanine + IscS with bound sulfur  (cytosol)
   Genes: WP_087212846.1

38. MoaD sulfuration (nadh, assumed) (MOADSUx)
   IscS with bound sulfur + MoaD Protein with bound AMP + NADH -> AMP + IscS sulfur acceptor protein + MoaD Protein with thiocarboxylate + NAD+  (cytosol)

39. Molybdopterin synthase (MPTS)
   Cyclic pyranopterin monophosphate + Cu2+ + 2 MoaD Protein with thiocarboxylate -> 5 H+ + 2 MoaD Protein with carboxylate + Molybdopterin  (cytosol)
   Genes: WP_087209935.1 and WP_087209938.1

40. Molybdopterin synthase sulfurylase (MPTSS)
   ATP + H+ + MoaD Protein with carboxylate -> MoaD Protein with bound AMP + Diphosphate  (cytosol)
   Genes: WP_087205696.1

41. Molybdopterin adenylyltransferase (MPTAT), EC 2.7.7.75
   ATP + H+ + Molybdopterin -> Adenylated molybdopterin + Diphosphate  (cytosol)
   Genes: WP_087209633.1

42. Bis-molybdenum cofactor synthase (BMOCOS)
   Molybdenum cofactor + Adenylated molybdopterin -> AMP + Bis-molybdenum cofactor + Cu2+  (cytosol)
   Genes: WP_087206770.1 or WP_087209713.1

43. Bis-molybdopterin guanine dinucleotide synthase (single GDP) (BMOGDS1)
   Bis-molybdenum cofactor + GTP + H+ -> Bis-molybdopterin mono-guanine dinucleotide + Diphosphate  (cytosol)
   Genes: WP_087209701.1 or WP_087209707.1 or WP_087209710.1 or (WP_087209707.1 and WP_087209710.1)

44. Bis-molybdopterin guanine dinucleotide synthase (BMOGDS2)
   Bis-molybdopterin mono-guanine dinucleotide + GTP + H+ -> Bis-molybdopterin guanine dinucleotide + Diphosphate  (cytosol)
   Genes: WP_087209701.1 or WP_087209707.1 or WP_087209710.1 or (WP_087209707.1 and WP_087209710.1)

45. Molybdenum cofactor synthase (MOCOS)
   2 H+ + Molybdate + Adenylated molybdopterin -> AMP + Cu2+ + H2O + Molybdenum cofactor  (cytosol)
   Genes: WP_087206770.1 or WP_087209713.1

46. Gamma-glutamylcysteine synthetase (GLUCYS), EC 6.3.2.2
   ATP + L-Cysteine + L-Glutamate -> ADP + Gamma-L-Glutamyl-L-cysteine + H+ + Phosphate  (cytosol)

47. Glutathione synthetase (GTHS), EC 6.3.2.3
   ATP + Gamma-L-Glutamyl-L-cysteine + Glycine -> ADP + Reduced glutathione + H+ + Phosphate  (cytosol)
   Genes: WP_087209424.1

48. Formaldehyde glutathione ligase (spontaneous) (FALGTHLs), EC 4.4.1.22
   Formaldehyde + Reduced glutathione <-> Hydroxymethylglutathione  (cytosol)
   Genes: none (spontaneous)

49. Formaldehyde dehydrogenase (FALDH2), EC 1.1.1, 1.1.1.284
   Hydroxymethylglutathione + NAD+ <-> S-Formylglutathione + H+ + NADH  (cytosol)
   Genes: WP_087209723.1

50. S-Formylglutathione hydralase (SFGTHi), EC 3.1.2.12
   S-Formylglutathione + H2O -> Formate + Reduced glutathione + H+  (cytosol)
   Genes: WP_087209771.1

51. Glutathione oxidoreductase (GTHOr), EC 1.8.1.7
   Oxidized glutathione + H+ + NADPH <-> 2 Reduced glutathione + NADP+  (cytosol)
   Genes: WP_081508726.1 or WP_087206505.1

52. Glutamyl-tRNA synthetase (GLUTRS), EC 6.1.1.24
   ATP + L-Glutamate + TRNA (Glu) -> AMP + L-Glutamyl-tRNA(Glu) + Diphosphate  (cytosol)
   Genes: WP_087206219.1 or WP_087206767.1

53. Glutamyl-tRNA reductase (GLUTRR), EC 1.2.1.70
   L-Glutamyl-tRNA(Glu) + H+ + NADPH -> L-Glutamate 1-semialdehyde + NADP+ + TRNA (Glu)  (cytosol)

54. Glutamate-1-semialdehyde aminotransferase (G1SAT), EC 5.4.3.8
   L-Glutamate 1-semialdehyde <-> 5-Amino-4-oxopentanoate  (cytosol)

55. Porphobilinogen synthase (PPBNGS), EC 4.2.1.24
   2 5-Amino-4-oxopentanoate -> H+ + 2 H2O + Porphobilinogen  (cytosol)
   Genes: WP_087207094.1

56. Hydroxymethylbilane synthase (HMBS), EC 4.3.1.8
   H2O + 4 Porphobilinogen -> Hydroxymethylbilane + 4 Ammonium  (cytosol)
   Genes: WP_087206361.1

57. Uroporphyrinogen-III synthase (UPP3S), EC 4.2.1.75
   Hydroxymethylbilane -> H2O + Uroporphyrinogen III  (cytosol)
   Genes: WP_087206796.1

58. Uroporphyrinogen methyltransferase (UPP3MT), EC 2.1.1.107
   2 S-Adenosyl-L-methionine + Uroporphyrinogen III -> 2 S-Adenosyl-L-homocysteine + Dihydrosirohydrochlorin + H+  (cytosol)
   Genes: WP_087206704.1 or WP_087206796.1

59. Sirohydrochlorin dehydrogenase (NAD) (SHCHD2), EC 1.3.1.76
   Dihydrosirohydrochlorin + NAD+ -> H+ + NADH + Sirohydrochlorin  (cytosol)
   Genes: WP_087206704.1

60. Sirohydrochlorin ferrochelatase (SHCHF), EC 4.99.1.4
   Fe2+ + Sirohydrochlorin -> 3 H+ + Siroheme  (cytosol)
   Genes: WP_087206704.1

61. Uroporphyrinogen decarboxylase (uroporphyrinogen III) (UPPDC1), EC 4.1.1.37
   4 H+ + Uroporphyrinogen III -> 4 CO2 + Coproporphyrinogen III  (cytosol)
   Genes: WP_087212544.1

62. Coproporphyrinogen oxidase (O2 required) (CPPPGO), EC 1.3.3.3
   Coproporphyrinogen III + 2 H+ + O2 -> 2 CO2 + 2 H2O + Protoporphyrinogen IX  (cytosol)
   Genes: WP_087206360.1

63. Protoporphyrinogen oxidase (aerobic) (PPPGO), EC 1.3.3.4
   1.5 O2 + Protoporphyrinogen IX -> 3 H2O + Protoporphyrin  (cytosol)
   Genes: WP_087207330.1 or WP_087209565.1 or WP_087211510.1

64. Ferrochelatase (FCLT), EC 4.99.1.1
   Fe2+ + Protoporphyrin -> 2 H+ + Protoheme  (cytosol)
   Genes: WP_087211441.1

65. Oxygen Independent coproporphyrinogen-III oxidase (CPPPGO2), EC 1.3.99.22
   2 S-Adenosyl-L-methionine + Coproporphyrinogen III -> 2 CO2 + 2 5'-Deoxyadenosine + 2 L-Methionine + Protoporphyrinogen IX  (cytosol)
   Genes: WP_087206871.1 or WP_087211493.1

66. 5'-deoxyadenosine nuclosidase (5DOAN)
   5'-Deoxyadenosine + H2O -> 5'-deoxyribose + Adenine  (cytosol)

67. O-Phospho-4-hydroxy-L-threonine:2-oxoglutarate aminotransferase (OHPBAT), EC 2.6.1.52
   L-Glutamate + 2-Oxo-3-hydroxy-4-phosphobutanoate <-> 2-Oxoglutarate + O-Phospho-4-hydroxy-L-threonine  (cytosol)

68. 4-Hydroxy-L-threonine synthase (4HTHRS), EC 4.2.3.1
   H2O + O-Phospho-4-hydroxy-L-threonine -> 4-Hydroxy-L-threonine + Phosphate  (cytosol)
   Genes: WP_087206316.1

69. 4-Hydroxy-L-threonine kinase (4HTHRK), EC 2.7.1
   4-Hydroxy-L-threonine + ATP -> ADP + H+ + O-Phospho-4-hydroxy-L-threonine  (cytosol)

70. S-adenosylmethione:2-demthylmenaquinole methyltransferase (menaquinone 8) (AMMQLT8), EC 2.1.1.163
   2-Demethylmenaquinol 8 + S-Adenosyl-L-methionine -> S-Adenosyl-L-homocysteine + H+ + Menaquinol 8  (cytosol)
   Genes: WP_087206065.1 or WP_087210818.1

71. 4-amino-2-methyl-5-phosphomethylpyrimidine synthetase (AMPMS)
   5-amino-1-(5-phospho-D-ribosyl)imidazole + H2O -> 4-Amino-2-methyl-5-phosphomethylpyrimidine + 2 Formate + 4 H+  (cytosol)
   Genes: WP_087205687.1

72. Phosphomethylpyrimidine kinase (PMPK), EC 2.7.4.7
   4-Amino-2-methyl-5-phosphomethylpyrimidine + ATP -> 2-Methyl-4-amino-5-hydroxymethylpyrimidine diphosphate + ADP  (cytosol)
   Genes: WP_087213152.1

73. 2-Methyl-4-amino-5-hydroxymethylpyrimidine diphosphatase (2MAHMP)
   2-Methyl-4-amino-5-hydroxymethylpyrimidine diphosphate + H2O -> 4-Amino-2-methyl-5-phosphomethylpyrimidine + H+ + Phosphate  (cytosol)
   Genes: WP_087205860.1

74. 4-amino-2-methyl-5-phosphomethylpyrimidine synthetase (AMPMS2)
   5-amino-1-(5-phospho-D-ribosyl)imidazole + H2O + NAD+ -> 4-Amino-2-methyl-5-phosphomethylpyrimidine + 2 Formate + 3 H+ + NADH  (cytosol)
   Genes: WP_087205687.1

75. L-aspartate oxidase (ASPO3)
   L-Aspartate + Ubiquinone-8 -> H+ + Iminoaspartate + Ubiquinol-8  (cytosol)
   Genes: WP_087205717.1

76. L-aspartate oxidase (ASPO5), EC 1.5.99
   L-Aspartate + Fumarate -> H+ + Iminoaspartate + Succinate  (cytosol)
   Genes: WP_087205717.1

77. L-aspartate oxidase (ASPO6), EC 1.4.3.16
   L-Aspartate + O2 -> H+ + Hydrogen peroxide + Iminoaspartate  (cytosol)
   Genes: WP_087205717.1

78. Biotin synthase (ala-L producing) (BTS2)
   L-Cysteine + Dethiobiotin -> L-Alanine + Biotin + 2 H+  (cytosol)
   Genes: WP_087205675.1

79. Biotin synthase (BTS3r), EC 2.8.1.6
   Dethiobiotin + 2 Sulfur <-> Biotin + Hydrogen sulfide  (cytosol)

80. Biotin synthase (BTS4), EC 2.8.1.6
   S-Adenosyl-L-methionine + Dethiobiotin + Sulfur -> Biotin + 5'-Deoxyadenosine + H+ + L-Methionine  (cytosol)
   Genes: WP_087205675.1

81. Cyclic pyranopterin monophosphate synthase (CPMPS), EC 4.1.99.18
   GTP + H2O -> Cyclic pyranopterin monophosphate + Diphosphate  (cytosol)
   Genes: WP_087206771.1 and WP_087207694.1

82. 3,4-Dihydroxy-2-butanone-4-phosphate synthase (DB4PS), EC 4.1.99.12
   D-Ribulose 5-phosphate -> 3,4-dihydroxy-2-butanone 4-phosphate + Formate + H+  (cytosol)
   Genes: WP_087208106.1 or WP_087212338.1

83. Riboflavin synthase (RBFSa), EC 2.5.1.78
   4-(1-D-Ribitylamino)-5-aminouracil + 3,4-dihydroxy-2-butanone 4-phosphate -> 6,7-Dimethyl-8-(1-D-ribityl)lumazine + 2 H2O + Phosphate  (cytosol)
   Genes: WP_087208780.1 or (WP_087208109.1 and WP_087208780.1)

84. Riboflavin synthase (RBFSb), EC 2.5.1.9
   2 6,7-Dimethyl-8-(1-D-ribityl)lumazine -> 4-(1-D-Ribitylamino)-5-aminouracil + Riboflavin  (cytosol)
   Genes: WP_087208104.1 or WP_087208109.1 or (WP_087208109.1 and WP_087208780.1)

85. Riboflavin kinase (RBFK), EC 2.7.1.26
   ATP + Riboflavin -> ADP + FMN + H+  (cytosol)
   Genes: WP_087205817.1

86. FMN adenylyltransferase (FMNAT), EC 2.7.7.2
   ATP + FMN + H+ -> FAD + Diphosphate  (cytosol)
   Genes: WP_087205817.1

87. FMN reductase (FMNRx), EC 1.5.1.42
   FMN + H+ + NADH -> Reduced FMN + NAD+  (cytosol)
   Genes: WP_087206575.1 or WP_087209888.1

88. FMN reductase (FMNRx2), EC 1.5.1.39
   FMN + H+ + NADPH -> Reduced FMN + NADP+  (cytosol)
   Genes: WP_087206575.1

89. 1,4-dihydroxy-2-napthoyl-CoA synthase (DHNCOAS)
   H+ + O-Succinylbenzoyl-CoA -> 1,4-dihydroxy-2-napthoyl-CoA + H2O  (cytosol)

90. 1,4-dihydroxy-2-napthoyl-CoA thioesterase (DHNCOAT)
   1,4-dihydroxy-2-napthoyl-CoA + H2O -> CoA + 1,4-Dihydroxy-2-naphthoate + H+  (cytosol)
   Genes: WP_087206282.1

91. 1-Deoxy-D-xylulose kinase (DXYLK), EC 2.7.1
   ATP + 1-deoxy-D-xylulose -> ADP + 1-deoxy-D-xylulose 5-phosphate + H+  (cytosol)
   Genes: WP_087208005.1

92. Erythrose 4-phosphate dehydrogenase (E4PD), EC 1.2.1.72
   D-Erythrose 4-phosphate + H2O + NAD+ <-> 4-Phospho-D-erythronate + 2 H+ + NADH  (cytosol)
   Genes: WP_087206748.1

93. Erythronate 4-phosphate (4per) dehydrogenase (PERD), EC 1.1.1.290
   4-Phospho-D-erythronate + NAD+ <-> H+ + NADH + 2-Oxo-3-hydroxy-4-phosphobutanoate  (cytosol)
   Genes: WP_087205957.1

94. FAD reductase (FADRx), EC 1.5.1.45
   FAD + H+ + NADH -> FADH2 + NAD+  (cytosol)
   Genes: WP_087210031.1

95. GDP diphosphokinase (GDPDPK), EC 2.7.6.5
   ATP + GDP -> AMP + H+ + Guanosine 3',5'-bis(diphosphate)  (cytosol)
   Genes: WP_087205895.1

96. Guanosine-3',5'-bis(diphosphate) 3'-diphosphatase (PPGPPDP), EC 3.1.7.2
   H2O + Guanosine 3',5'-bis(diphosphate) -> GDP + Diphosphate  (cytosol)
   Genes: WP_087205895.1

97. Glutathione hydralase (periplasmic) (GTHRDHpp), EC 3.4.19, 3.4.19.13
   Reduced glutathione + H2O -> Cys-Gly + L-Glutamate  (periplasm)

98. GTP cyclohydrolase I (GTPCI), EC 3.5.4.16
   GTP + H2O -> 2-Amino-4-hydroxy-6-(erythro-1,2,3-trihydroxypropyl)dihydropteridine triphosphate + Formate + H+  (cytosol)
   Genes: WP_087205703.1 or WP_087208057.1

99. Dihydroneopterin triphosphate pyrophosphatase (DNTPPA), EC 3.6.1.67
   2-Amino-4-hydroxy-6-(erythro-1,2,3-trihydroxypropyl)dihydropteridine triphosphate + H2O -> Dihydroneopterin monophosphate + H+ + Diphosphate  (cytosol)
   Genes: WP_087205975.1 or WP_087206272.1 or WP_087211394.1 or WP_087212022.1

100. Dihydroneopterin monophosphate dephosphorylase (DNMPPA), EC 3.6.1.-
   Dihydroneopterin monophosphate + H2O -> Dihydroneopterin + Phosphate  (cytosol)
   Genes: WP_087205975.1 or WP_087206272.1 or WP_087212022.1

101. Dihydroneopterin aldolase reversible (DHNPA2r), EC 4.1.2.25
   Dihydroneopterin <-> 6-hydroxymethyl dihydropterin + Glycolaldehyde  (cytosol)
   Genes: WP_087206118.1

102. 6-hydroxymethyl-dihydropterin pyrophosphokinase (HPPK2), EC 2.7.6.3
   6-hydroxymethyl dihydropterin + ATP -> 6-hydroxymethyl-dihydropterin pyrophosphate + AMP + H+  (cytosol)
   Genes: WP_087205891.1

103. GTP cyclohydrolase II (25drapp) (GTPCII2), EC 3.5.4.25
   GTP + 3 H2O -> 2,5-Diamino-6-(ribosylamino)-4-(3H)-pyrimidinone 5'-phosphate + Formate + 2 H+ + Diphosphate  (cytosol)
   Genes: WP_087208106.1 or WP_087212338.1

104. Diaminohydroxyphosphoribosylaminopryrimidine deaminase (25drapp) (DHPPDA2), EC 3.5.4.26
   2,5-Diamino-6-(ribosylamino)-4-(3H)-pyrimidinone 5'-phosphate + H+ + H2O -> 5-Amino-6-(5'-phosphoribosylamino)uracil + Ammonium  (cytosol)
   Genes: WP_087208115.1

105. 5-amino-6-(5-phosphoribosylamino)uracil reductase (APRAUR), EC 1.1.1.193
   5-Amino-6-(5'-phosphoribosylamino)uracil + H+ + NADPH -> 5-Amino-6-(5'-phosphoribitylamino)uracil + NADP+  (cytosol)
   Genes: WP_087208115.1

106. Pyrimidine phosphatase (PMDPHT), EC 3.1.3.-
   5-Amino-6-(5'-phosphoribitylamino)uracil + H2O -> 4-(1-D-Ribitylamino)-5-aminouracil + Phosphate  (cytosol)

107. GTP diphosphokinase (GTPDPK), EC 2.7.6.5
   ATP + GTP -> AMP + Guanosine 3'-diphosphate 5'-triphosphate + H+  (cytosol)
   Genes: WP_087205895.1

108. Guanosine 3'-diphosphate 5'-triphosphate 3'-diphosphatase (GDPTPDP), EC 3.1.7.2
   Guanosine 3'-diphosphate 5'-triphosphate + H2O -> GTP + Diphosphate  (cytosol)
   Genes: WP_087205895.1

109. Hydroxyethylthiazole kinase (HETZK), EC 2.7.1.50
   4-Methyl-5-(2-hydroxyethyl)-thiazole + ATP -> 4-Methyl-5-(2-phosphoethyl)-thiazole + ADP + H+  (cytosol)
   Genes: WP_087210031.1

110. Hydroxymethylpyrimidine kinase (ATP) (HMPK1), EC 2.7.1.49
   4-Amino-5-hydroxymethyl-2-methylpyrimidine + ATP -> 4-Amino-2-methyl-5-phosphomethylpyrimidine + ADP + H+  (cytosol)
   Genes: WP_087213152.1

111. Isochorismate synthase (ICHORS), EC 5.4.4.2
   Chorismate <-> Isochorismate  (cytosol)

112. Isochorismatase (ICHORT), EC 3.3.2.1
   H2O + Isochorismate -> 2,3-Dihydro-2,3-dihydroxybenzoate + Pyruvate  (cytosol)

113. 2,3-dihydro-2,3-dihydroxybenzoate dehydrogenase (DHBD), EC 1.3.1.28
   2,3-Dihydro-2,3-dihydroxybenzoate + NAD+ <-> 2,3-Dihydroxybenzoate + H+ + NADH  (cytosol)
   Genes: WP_087207806.1

114. 2,3-dihydroxybenzoate adenylate synthase (DHBS), EC 2.7.7.58
   2,3-Dihydroxybenzoate + ATP + H+ -> (2,3-Dihydroxybenzoyl)adenylate + Diphosphate  (cytosol)

115. Enterochelin synthase (ENTCS_1)
   3 (2,3-Dihydroxybenzoyl)adenylate + 3 L-seryl-AMP -> 6 AMP + Enterochelin + 6 H+  (cytosol)

116. Lipoyl(octanoyl) transferase (LIPOCT)
   H+ + Octanoyl-ACP (n-C8:0ACP) -> Acyl carrier protein + Octanoate (protein bound)  (cytosol)
   Genes: WP_087206611.1

117. Lipoate synthase (LIPOS)
   [4Fe-4S] iron-sulfur cluster + 2 S-Adenosyl-L-methionine + H+ + NAD+ + Octanoate (protein bound) -> [2Fe-2S] iron-sulfur cluster + 2 5'-Deoxyadenosine + 2 Fe2+ + Lipoate (protein bound) + 2 L-Methionine + NADH  (cytosol)
   Genes: WP_087212827.1

118. Biotin synthase (BTS5)
   [2Fe-2S] iron-sulfur cluster + S-Adenosyl-L-methionine + Dethiobiotin -> [2Fe-1S] desulfurated iron-sulfur cluster + Biotin + 5'-Deoxyadenosine + H+ + L-Methionine  (cytosol)
   Genes: WP_087205675.1

119. SUF [2Fe-2S] regeneration (S2FE2SR)
   [2Fe-1S] desulfurated iron-sulfur cluster + ATP + H2O + SufBCD scaffold complex + SufSE with bound sulfur -> ADP + 5 H+ + Phosphate + SufBCD with bound [2Fe-2S] cluster + SufSE sulfur acceptor complex  (cytosol)
   Genes: WP_087206835.1 and WP_087207282.1 and WP_087207288.1 and WP_087207290.1 and WP_087207292.1

120. SUF [2Fe-2S] Synthesis II (S2FE2SS2)
   ATP + FADH2 + 2 Fe2+ + H2O + SufBCD with bound [2Fe-2S] cluster + 2 SufSE with bound sulfur -> ADP + FAD + 7 H+ + Phosphate + SufBCD with two bound [2Fe-2S] clusters + 2 SufSE sulfur acceptor complex  (cytosol)

121. SUF [4Fe-4S] Reduction (S4FE4SR)
   FADH2 + 2 H+ + SufBCD with two bound [2Fe-2S] clusters -> FAD + SufBCD with bound [4Fe-4S] cluster  (cytosol)
   Genes: WP_087207288.1 and WP_087207290.1 and WP_087207292.1

122. SUF [4Fe-4S] Transfer (S4FE4ST)
   4 H+ + SufBCD with bound [4Fe-4S] cluster -> [4Fe-4S] iron-sulfur cluster + SufBCD scaffold complex  (cytosol)
   Genes: WP_087206708.1 and WP_087207288.1 and WP_087207290.1 and WP_087207292.1

123. Iron-sulfur cluster damage (peroxide, spontaneous) (FESD1s)
   2 [4Fe-4S] iron-sulfur cluster + 2 H+ + Hydrogen peroxide -> 2 [3Fe-4S] damaged iron-sulfur cluster + 2 Fe3+ + 2 H2O  (cytosol)
   Genes: none (spontaneous)

124. Iron-sulfur cluster repair (FESR)
   [3Fe-4S] damaged iron-sulfur cluster + Fe2+ -> [4Fe-4S] iron-sulfur cluster  (cytosol)
   Genes: WP_087206646.1

125. SUF Cysteine desulfuration (SCYSDS)
   L-Cysteine + SufSE sulfur acceptor complex -> L-Alanine + SufSE with bound sulfur  (cytosol)
   Genes: WP_087206835.1 and WP_087207282.1

126. SUF [2Fe-2S] Transfer (S2FE2ST)
   4 H+ + SufBCD with bound [2Fe-2S] cluster -> [2Fe-2S] iron-sulfur cluster + SufBCD scaffold complex  (cytosol)
   Genes: WP_087206708.1 and WP_087207288.1 and WP_087207290.1 and WP_087207292.1

127. 3-methyl-2-oxobutanoate hydroxymethyltransferase (MOHMT), EC 2.1.2.11
   3-Methyl-2-oxobutanoate + H2O + 5,10-Methylenetetrahydrofolate -> 2-Dehydropantoate + 5,6,7,8-Tetrahydrofolate  (cytosol)
   Genes: WP_087205683.1

128. 2-dehydropantoate 2-reductase (DPR), EC 1.1.1.169
   2-Dehydropantoate + H+ + NADPH -> NADP+ + (R)-Pantoate  (cytosol)
   Genes: WP_087206598.1 or WP_087206895.1

129. Pantothenate synthase (PANTS), EC 6.3.2.1
   Beta-Alanine + ATP + (R)-Pantoate -> AMP + H+ + (R)-Pantothenate + Diphosphate  (cytosol)
   Genes: WP_087205681.1

130. Pantothenate kinase (PNTK), EC 2.7.1.33
   ATP + (R)-Pantothenate -> D-4'-Phosphopantothenate + ADP + H+  (cytosol)
   Genes: WP_087207629.1

131. Phosphopantothenate-cysteine ligase (PPNCL2), EC 6.3.2.5
   D-4'-Phosphopantothenate + CTP + L-Cysteine -> N-((R)-4-Phosphopantothenoyl)-L-cysteine + CMP + H+ + Diphosphate  (cytosol)
   Genes: WP_087209406.1

132. Phosphopantothenoylcysteine decarboxylase (PPCDC), EC 4.1.1.36
   N-((R)-4-Phosphopantothenoyl)-L-cysteine + H+ -> CO2 + Pantetheine 4'-phosphate  (cytosol)
   Genes: WP_087209406.1

133. Pantetheine-phosphate adenylyltransferase (PTPATi), EC 2.7.7.3
   ATP + H+ + Pantetheine 4'-phosphate -> Dephospho-CoA + Diphosphate  (cytosol)
   Genes: WP_087206746.1

134. Dephospho-CoA kinase (DPCOAK), EC 2.7.1.24
   ATP + Dephospho-CoA -> ADP + CoA + H+  (cytosol)
   Genes: WP_087211518.1

135. NAD diphosphatase (NADDP), EC 3.6.1.9
   H2O + NAD+ -> AMP + 2 H+ + NMN  (cytosol)
   Genes: WP_087206351.1 or WP_087212795.1

136. NMN nucleosidase (NMNN), EC 3.2.2.14
   H2O + NMN -> H+ + Nicotinamide + Alpha-D-Ribose 5-phosphate  (cytosol)

137. Nicotinamidase (NNAM), EC 3.5.1.19
   H2O + Nicotinamide -> Nicotinate + Ammonium  (cytosol)
   Genes: WP_087210040.1 or WP_087210782.1

138. Nicotinic acid mononucleotide pyrophosphorylase (NAMNPP), EC 6.3.4.21
   ATP + H2O + Nicotinate + 5-Phospho-alpha-D-ribose 1-diphosphate -> ADP + Nicotinate D-ribonucleotide + Phosphate + Diphosphate  (cytosol)
   Genes: WP_087210774.1

139. NAD kinase (NADK), EC 2.7.1.23
   ATP + NAD+ -> ADP + H+ + NADP+  (cytosol)
   Genes: WP_087206148.1

140. NAD synthase (nh3) (NADS1), EC 6.3.1.5
   ATP + Deamino-NAD+ + Ammonium -> AMP + H+ + NAD+ + Diphosphate  (cytosol)
   Genes: WP_087206218.1

141. Nmn hydrolysis (NMNR), EC 3.1.3.5
   H2O + NMN -> Phosphate + N Ribosylnicotinamide C11H15N2O5  (extracellular space)
   Genes: WP_087205707.1

142. Pyridoxal kinase (PYDXK), EC 2.7.1.35
   ATP + Pyridoxal -> ADP + H+ + Pyridoxal 5'-phosphate  (cytosol)

143. Ribosylnicotinamide kinase (RNMK), EC 2.7.1.22
   ATP + N Ribosylnicotinamide C11H15N2O5 -> ADP + H+ + NMN  (cytosol)
   Genes: WP_087213774.1

144. (L-seryl)adenylate synthase (SERASr)
   ATP + H+ + L-Serine <-> Diphosphate + L-seryl-AMP  (cytosol)
   Genes: WP_087205713.1 or WP_087212946.1

145. Tyrosine lyase (TYRL), EC 4.1.99.19
   S-Adenosyl-L-methionine + NADPH + L-Tyrosine -> P-Cresol + 5'-Deoxyadenosine + Dehydroglycine + H+ + L-Methionine + NADP+  (cytosol)
   Genes: WP_087205694.1 or WP_087208836.1

Genes: WP_087205860.1, WP_087206316.1, WP_087205901.1, WP_087207489.1, WP_087212271.1, WP_087212441.1, WP_087206065.1, WP_087210818.1, WP_087206728.1, WP_087205687.1, WP_087208115.1, WP_087205717.1, WP_087206770.1, WP_087209713.1, WP_087209701.1, WP_087209707.1, WP_087209710.1, WP_087205675.1, WP_087209860.1, WP_087206771.1, WP_087207694.1, WP_087206360.1, WP_087206871.1, WP_087211493.1, WP_087208106.1, WP_087212338.1, WP_087207806.1, WP_087206595.1, WP_087209866.1, WP_087206282.1, WP_087206118.1, WP_087209915.1, WP_087210926.1, WP_087211765.1, WP_087205885.1, WP_087208366.1, WP_087205975.1, WP_087206272.1, WP_087212022.1, WP_087211394.1, WP_087211518.1, WP_087206598.1, WP_087206895.1, WP_087206968.1, WP_087211791.1, WP_087208005.1, WP_087206748.1, WP_087210031.1, WP_087209723.1, WP_087211441.1, WP_087206646.1, WP_087205817.1, WP_087206575.1, WP_087209888.1, WP_087205895.1, WP_087206219.1, WP_087206767.1, WP_087211656.1, WP_081508726.1, WP_087206505.1, WP_087209424.1, WP_087205703.1, WP_087208057.1, WP_087206311.1, WP_087206361.1, WP_087213152.1, WP_087205891.1, WP_087212846.1, WP_087210848.1, WP_087206611.1, WP_087212827.1, WP_087206717.1, WP_087207176.1, WP_087205683.1, WP_087209633.1, WP_087209935.1, WP_087209938.1, WP_087205696.1, WP_087206351.1, WP_087212795.1, WP_087206148.1, WP_087206218.1, WP_087210774.1, WP_087205707.1, WP_087210040.1, WP_087210782.1, WP_087205715.1, WP_087205681.1, WP_087206781.1, WP_087205899.1, WP_087207323.1, WP_087205957.1, WP_087207629.1, WP_087207094.1, WP_087209406.1, WP_087207330.1, WP_087209565.1, WP_087211510.1, WP_087206746.1, WP_087205719.1, WP_087208780.1, WP_087208109.1, WP_087208104.1, WP_087213774.1, WP_087206835.1, WP_087207282.1, WP_087207288.1, WP_087207290.1, WP_087207292.1, WP_087206708.1, WP_087205713.1, WP_087212946.1, WP_087209771.1, WP_087206704.1, WP_087205694.1, WP_087208836.1, WP_087207035.1, WP_087208835.1, WP_087206964.1, WP_087206796.1, WP_087212544.1